Path2Models BMID000000142519: Alanine, aspartate and glutamate metabolism
Organism: Prevotella intermedia (strain 17)
17 reactions and 16 genes.
The model assigns no subsystems; reactions are grouped by the KEGG pathway of their KEGG reaction, so a group may be only a fragment of its pathway. Arrows are two-way because the pipeline did not curate directions.

1. 5-phosphoribosylamine:diphosphate phospho-alpha-D-ribosyltransferase (glutamate-amidating) (MNXR55597_i), EC 2.4.2.14
   H2O + L-glutamine zwitterion + 5-phosphoribosyl diphosphate ⇌ diphosphate(3-) + 5-phosphonato-D-ribosylaminium(1-) + L-glutamate  (intracellular)
   Genes: PIN17_A1329
   KEGG R01072

2. hydrogen-carbonate:L-glutamine amido-ligase (ADP-forming, carbamate-phosphorylating) (MNXR33037_i), EC 6.3.5.5
   H2O + 2 ATP + L-glutamine zwitterion + bicarbonate ⇌ 2 H(+) + carbamoyl phosphate(2-) + 2 ADP + L-glutamate + phosphate  (intracellular)
   Genes: PIN17_A1327 or PIN17_A1328
   KEGG R00575

3. carbamoyl-phosphate:L-aspartate carbamoyltransferase (MNXR856_i), EC 2.1.3.2
   H(+) + N-carbamoyl-L-aspartate(2-) + phosphate ⇌ carbamoyl phosphate(2-) + L-aspartate(1-)  (intracellular)
   Genes: PIN17_0071 or PIN17_0072
   KEGG R01397

4. IMP:L-aspartate ligase (GDP-forming) (MNXR54990_i), EC 6.3.4.4
   H(+) + IMP(2-) + L-aspartate(1-) + GTP ⇌ 2 H(+) + GDP(2-) + N(6)-(1,2-dicarboxylatoethyl)-AMP(4-) + phosphate  (intracellular)
   Genes: PIN17_A1619
   KEGG R01135

5. N6-(1,2-dicarboxyethyl)AMP AMP-lyase (fumarate-forming) (MNXR514_i), EC 4.3.2.2
   AMP + fumarate(2-) ⇌ N(6)-(1,2-dicarboxylatoethyl)-AMP(4-)  (intracellular)
   Genes: PIN17_A1090
   KEGG R01083

6. L-Asparagine amidohydrolase (MNXR842_i), EC 3.5.1.1, 3.5.1.38, 3.5.5.4
   NH4(+) + L-aspartate(1-) ⇌ L-asparagine zwitterion + H2O  (intracellular)
   Genes: PIN17_A0197 or PIN17_A1332
   KEGG R00485

7. L-aspartate:ammonia ligase (AMP-forming) (MNXR844_i), EC 6.3.1.1, 6.3.5.4
   H(+) + diphosphate(3-) + AMP + L-asparagine zwitterion ⇌ NH4(+) + ATP + L-aspartate(1-)  (intracellular)
   Genes: PIN17_A0197 or PIN17_A1332
   KEGG R00483

8. L-Aspartic acid:oxygen oxidoreductase (deaminating) (MNXR863_i), EC 1.4.3.15, 1.4.3.16, 1.4.3.2
   H2O + dioxygen + L-aspartate(1-) ⇌ NH4(+) + hydrogen peroxide + oxaloacetate  (intracellular)
   Genes: PIN17_A1854
   KEGG R00357

9. L-Aspartate ammonia-lyase (MNXR869_i), EC 3.5.1.38, 4.3.1.1
   NH4(+) + fumarate(2-) ⇌ L-aspartate(1-)  (intracellular)
   Genes: PIN17_A0199
   KEGG R00490

10. L-aspartate:L-glutamine amido-ligase (AMP-forming) (MNXR33036_i), EC 6.3.5.4
   H2O + ATP + L-glutamine zwitterion + L-aspartate(1-) ⇌ H(+) + diphosphate(3-) + AMP + L-asparagine zwitterion + L-glutamate  (intracellular)
   Genes: PIN17_A0197 or PIN17_A1332 or PIN17_A1472
   KEGG R00578

11. L-Glutamate:NADP+ oxidoreductase (transaminating) (MNXR31609_i), EC 1.4.1.13
   H(+) + 2-oxoglutarate + L-glutamine zwitterion + NADPH ⇌ NADP(+) + 2 L-glutamate  (intracellular)
   Genes: PIN17_A1472 or PIN17_A1094
   KEGG R00114

12. L-glutamate:NAD+ oxidoreductase (transaminating) (MNXR31608_i), EC 1.4.1.14
   H(+) + NADH(2-) + 2-oxoglutarate + L-glutamine zwitterion ⇌ NAD(+) + 2 L-glutamate  (intracellular)
   Genes: PIN17_A1472 or PIN17_A1094
   KEGG R00093

13. L-Glutamate:NADP+ oxidoreductase (deaminating) (MNXR33333_i), EC 1.4.1.13, 1.4.1.2, 1.4.1.3, 1.4.1.4
   H2O + NADP(+) + L-glutamate ⇌ H(+) + NH4(+) + 2-oxoglutarate + NADPH  (intracellular)
   Genes: PIN17_A1094 or PIN17_A1472
   KEGG R00248

14. L-glutamate:NAD+ oxidoreductase (deaminating) (MNXR32818_i), EC 1.4.1.2, 1.4.1.3, 1.4.1.4
   H2O + NAD(+) + L-glutamate ⇌ H(+) + NADH(2-) + NH4(+) + 2-oxoglutarate  (intracellular)
   Genes: PIN17_A1094 or PIN17_A1472
   KEGG R00243

15. L-Glutamate:ammonia ligase (ADP-forming) (MNXR32767_i), EC 6.3.1.2
   H(+) + L-glutamine zwitterion + ADP + phosphate ⇌ NH4(+) + ATP + L-glutamate  (intracellular)
   Genes: PIN17_A0326
   KEGG R00253

16. L-glutamine:D-fructose-6-phosphate isomerase (deaminating) (MNXR37162_i), EC 2.6.1.16
   L-glutamine zwitterion + beta-D-fructofuranose 6-phosphate(2-) ⇌ 2-ammonio-2-deoxy-D-glucopyranose 6-phosphate(1-) + L-glutamate  (intracellular)
   Genes: PIN17_A1330 or PIN17_A0600
   KEGG R00768

17. L-Glutamine amidohydrolase (MNXR32746_i), EC 1.4.1.13, 1.4.7.1, 3.5.1.2, 3.5.1.38, 4.3.3.6, 6.3.5.4, 6.3.5.5
   H2O + L-glutamine zwitterion ⇌ NH4(+) + L-glutamate  (intracellular)
   Genes: PIN17_A0326
   KEGG R00256